Pathway: Carbon metabolism - Pseudoalteromonas viridis
KEGG pathway pvb01200
Organism: Pseudoalteromonas viridis (Prokaryotes > Bacteria > other Gammaproteobacteria > Pseudoalteromonas)
Genes are placed on KEGG's reference pathway by orthology. The organism may not use every step.
Class: Pathway map

Pentose phosphate pathway (Pentose phosphate cycle) (module M00004, complete in this genome)
1. beta-D-Glucose 6-phosphate => D-Glucono-1,5-lactone 6-phosphate. beta-D-Glucose 6-phosphate + NADP+ <=> D-Glucono-1,5-lactone 6-phosphate + NADPH + H+ (R02736, EC 1.1.1.363, 1.1.1.49). Catalysed by glucose-6-phosphate 1-dehydrogenase: zwf (J5X90_12720). Alternatively: beta-D-Glucose 6-phosphate + NAD+ <=> D-Glucono-1,5-lactone 6-phosphate + NADH + H+ (R10907, EC 1.1.1.363). Catalysed by glucose-6-phosphate 1-dehydrogenase: zwf.
2. D-Glucono-1,5-lactone 6-phosphate => 6-Phospho-D-gluconate. D-Glucono-1,5-lactone 6-phosphate + H2O <=> 6-Phospho-D-gluconate (R02035, EC 3.1.1.31). Catalysed by 6-phosphogluconolactonase: pgl (J5X90_12725).
3. 6-Phospho-D-gluconate => D-Ribulose 5-phosphate. 6-Phospho-D-gluconate + NADP+ <=> D-Ribulose 5-phosphate + CO2 + NADPH + H+ (R01528, EC 1.1.1.44). Catalysed by 6-phosphogluconate dehydrogenase: gndA (J5X90_15335). Alternatively: 6-Phospho-D-gluconate + NAD+ <=> D-Ribulose 5-phosphate + CO2 + NADH + H+ (R10221, EC 1.1.1.343). Catalysed by 6-phosphogluconate dehydrogenase: gndA.
4. D-Ribulose 5-phosphate <=> D-Xylulose 5-phosphate (R01529, EC 5.1.3.1). Catalysed by ribulose-phosphate 3-epimerase: rpe (J5X90_06665).
5. From the product of step 3: D-Ribulose 5-phosphate <=> D-Ribose 5-phosphate. D-Ribose 5-phosphate <=> D-Ribulose 5-phosphate (R01056, EC 5.3.1.6). Catalysed by ribose 5-phosphate isomerase A: rpiA (J5X90_09255).
6. D-Ribose 5-phosphate + D-Xylulose 5-phosphate <=> Sedoheptulose 7-phosphate + D-Glyceraldehyde 3-phosphate. Sedoheptulose 7-phosphate + D-Glyceraldehyde 3-phosphate <=> D-Ribose 5-phosphate + D-Xylulose 5-phosphate (R01641, EC 2.2.1.1). Catalysed by transketolase: tkt (J5X90_18470).
7. Sedoheptulose 7-phosphate + D-Glyceraldehyde 3-phosphate <=> D-Erythrose 4-phosphate + D-Fructose 6-phosphate (R08575, EC 2.2.1.2). Catalysed by transaldolase: tal (J5X90_09465).
8. D-Erythrose 4-phosphate + D-Xylulose 5-phosphate <=> D-Fructose 6-phosphate + D-Glyceraldehyde 3-phosphate. D-Fructose 6-phosphate + D-Glyceraldehyde 3-phosphate <=> D-Erythrose 4-phosphate + D-Xylulose 5-phosphate (R01067, EC 2.2.1.1). Catalysed by transketolase: tkt.
9. D-Fructose 6-phosphate <=> alpha-D-Glucose 6-phosphate. alpha-D-Glucose 6-phosphate <=> D-Fructose 6-phosphate (R13199, EC 5.3.1.9). Catalysed by glucose-6-phosphate isomerase: pgi (J5X90_12715).
10. alpha-D-Glucose 6-phosphate <=> beta-D-Glucose 6-phosphate (R02739, EC 5.3.1.9). Catalysed by glucose-6-phosphate isomerase: pgi.

Glycolysis (Embden-Meyerhof pathway), glucose => pyruvate (module M00001, complete in this genome)
1. alpha-D-Glucose => alpha-D-Glucose 6-phosphate. ATP + alpha-D-Glucose <=> ADP + alpha-D-Glucose 6-phosphate (R01786, EC 2.7.1.2). Catalysed by glucokinase: glk (J5X90_13740); glucokinase: J5X90_22900.
2. alpha-D-Glucose 6-phosphate <=> D-Fructose 6-phosphate. Reaction R13199 (pgi), as in step 9 of module M00004.
3. D-Fructose 6-phosphate => D-Fructose 1,6-bisphosphate. ATP + D-Fructose 6-phosphate <=> ADP + D-Fructose 1,6-bisphosphate (R00756, EC 2.7.1.11). Catalysed by 6-phosphofructokinase 1: J5X90_18360.
4. D-Fructose 1,6-bisphosphate <=> Glycerone phosphate + D-Glyceraldehyde 3-phosphate (R01068, EC 4.1.2.13). Catalysed by fructose-bisphosphate aldolase, class II: fba (J5X90_02770).
5. Glycerone phosphate <=> D-Glyceraldehyde 3-phosphate. D-Glyceraldehyde 3-phosphate <=> Glycerone phosphate (R01015, EC 5.3.1.1). Catalysed by triosephosphate isomerase (TIM): J5X90_12780.
6. D-Glyceraldehyde 3-phosphate <=> 3-Phospho-D-glyceroyl phosphate. D-Glyceraldehyde 3-phosphate + Orthophosphate + NAD+ <=> 3-Phospho-D-glyceroyl phosphate + NADH + H+ (R01061, EC 1.2.1.12). Catalysed by glyceraldehyde 3-phosphate dehydrogenase (phosphorylating): J5X90_13240, gap (J5X90_13760).
7. 3-Phospho-D-glyceroyl phosphate <=> 3-Phospho-D-glycerate. ATP + 3-Phospho-D-glycerate <=> ADP + 3-Phospho-D-glyceroyl phosphate (R01512, EC 2.7.2.3). Catalysed by phosphoglycerate kinase: J5X90_02775.
8. 3-Phospho-D-glycerate <=> 2-Phospho-D-glycerate. 2-Phospho-D-glycerate <=> 3-Phospho-D-glycerate (R01518, EC 5.4.2.12). Catalysed by 2,3-bisphosphoglycerate-independent phosphoglycerate mutase: J5X90_02680.
9. 2-Phospho-D-glycerate <=> Phosphoenolpyruvate. 2-Phospho-D-glycerate <=> Phosphoenolpyruvate + H2O (R00658, EC 4.2.1.11). Catalysed by enolase 1/2/3: eno (J5X90_10275).
10. Phosphoenolpyruvate => Pyruvate. ATP + Pyruvate <=> ADP + Phosphoenolpyruvate (R00200, EC 2.7.1.40). Catalysed by pyruvate kinase: pyk (J5X90_15340).

Citrate cycle (TCA cycle, Krebs cycle) (module M00009, complete in this genome)
1. Acetyl-CoA + Oxaloacetate <=> Citrate. Citrate + CoA <=> Acetyl-CoA + H2O + Oxaloacetate (R00351, EC 2.3.3.1, 2.3.3.5). Catalysed by citrate synthase: J5X90_16070; 2-methylcitrate synthase: prpC (J5X90_22565).
2. Citrate => Isocitrate. Citrate <=> cis-Aconitate + H2O (R01325, EC 4.2.1.3). Catalysed by aconitate hydratase 2 / 2-methylisocitrate dehydratase: acnB (J5X90_06230), J5X90_15600. Then: Isocitrate <=> cis-Aconitate + H2O (R01900, EC 4.2.1.3). Catalysed by aconitate hydratase 2 / 2-methylisocitrate dehydratase: acnB, J5X90_15600. Alternatively: Citrate <=> Isocitrate (R01324, EC 4.2.1.3). Catalysed by aconitate hydratase 2 / 2-methylisocitrate dehydratase: acnB, J5X90_15600.
3. Isocitrate => 2-Oxoglutarate. Isocitrate + NADP+ <=> Oxalosuccinate + NADPH + H+ (R01899, EC 1.1.1.42). Catalysed by isocitrate dehydrogenase: J5X90_13635. Then: Oxalosuccinate <=> 2-Oxoglutarate + CO2 (R00268, EC 1.1.1.42). Catalysed by isocitrate dehydrogenase: J5X90_13635. Alternatively: Isocitrate + NADP+ <=> 2-Oxoglutarate + CO2 + NADPH + H+ (R00267, EC 1.1.1.42). Catalysed by isocitrate dehydrogenase: J5X90_13635. Alternatively: Isocitrate + NAD+ <=> 2-Oxoglutarate + CO2 + NADH + H+ (R00709, EC 1.1.1.41). Catalysed by isocitrate dehydrogenase (NAD+): J5X90_20150.
4. 2-Oxoglutarate + Enzyme N6-(lipoyl)lysine => [Dihydrolipoyllysine-residue succinyltransferase] S-succinyldihydrolipoyllysine. 2-Oxoglutarate + Thiamin diphosphate <=> 3-Carboxy-1-hydroxypropyl-ThPP + CO2 (R00621, EC 1.2.4.2). Catalysed by 2-oxoglutarate dehydrogenase E1 component: sucA (J5X90_16045). Then: 3-Carboxy-1-hydroxypropyl-ThPP + Enzyme N6-(lipoyl)lysine <=> [Dihydrolipoyllysine-residue succinyltransferase] S-succinyldihydrolipoyllysine + Thiamin diphosphate (R03316, EC 1.2.4.2). Catalysed by 2-oxoglutarate dehydrogenase E1 component: sucA. Alternatively: 2-Oxoglutarate + Enzyme N6-(lipoyl)lysine <=> [Dihydrolipoyllysine-residue succinyltransferase] S-succinyldihydrolipoyllysine + CO2 (R01700, EC 1.2.4.2). Catalysed by 2-oxoglutarate dehydrogenase E1 component: sucA.
5. [Dihydrolipoyllysine-residue succinyltransferase] S-succinyldihydrolipoyllysine => Succinyl-CoA + Enzyme N6-(dihydrolipoyl)lysine. Succinyl-CoA + Enzyme N6-(dihydrolipoyl)lysine <=> CoA + [Dihydrolipoyllysine-residue succinyltransferase] S-succinyldihydrolipoyllysine (R02570, EC 2.3.1.61). Catalysed by 2-oxoglutarate dehydrogenase E2 component (dihydrolipoamide succinyltransferase): odhB (J5X90_16040).
6. Enzyme N6-(dihydrolipoyl)lysine => Enzyme N6-(lipoyl)lysine. Enzyme N6-(dihydrolipoyl)lysine + NAD+ <=> Enzyme N6-(lipoyl)lysine + NADH + H+ (R07618, EC 1.8.1.4). Catalysed by dihydrolipoyl dehydrogenase: lpdA (J5X90_01445), J5X90_19290.
7. Succinyl-CoA <=> Succinate. ATP + Succinate + CoA <=> ADP + Orthophosphate + Succinyl-CoA (R00405, EC 6.2.1.5). Catalysed by succinyl-CoA synthetase alpha subunit: sucD (J5X90_16030); succinyl-CoA synthetase beta subunit: sucC (J5X90_16035).
8. Succinate <=> Fumarate. Quinone + Succinate <=> Hydroquinone + Fumarate (R02164, EC 1.3.5.1). Catalysed by succinate dehydrogenase flavoprotein subunit: sdhA (J5X90_16055); succinate dehydrogenase iron-sulfur subunit: J5X90_16050; succinate dehydrogenase cytochrome b subunit: sdhC (J5X90_16065); succinate dehydrogenase membrane anchor subunit: sdhD (J5X90_16060).
9. Fumarate <=> (S)-Malate. (S)-Malate <=> Fumarate + H2O (R01082, EC 4.2.1.2). Catalysed by fumarate hydratase, class I: J5X90_16750; fumarate hydratase, class II: J5X90_05720.
10. (S)-Malate <=> Oxaloacetate. (S)-Malate + NAD+ <=> Oxaloacetate + NADH + H+ (R00342, EC 1.1.1.37). Catalysed by malate dehydrogenase: mdh (J5X90_09245).

Methylcitrate cycle (module M00982, complete in this genome)
1. Oxaloacetate + Propanoyl-CoA <=> 2-Methylcitrate. 2-Methylcitrate + CoA <=> Propanoyl-CoA + Oxaloacetate + H2O (R00931, EC 2.3.3.5). Catalysed by 2-methylcitrate synthase: prpC.
2. 2-Methylcitrate => 2-Methyl-trans-aconitate. 2-Methylcitrate <=> 2-Methyl-trans-aconitate + H2O (R11263, EC 4.2.1.117). Catalysed by 2-methylcitrate dehydratase (2-methyl-trans-aconitate forming): acnD (J5X90_22560).
3. 2-Methyl-trans-aconitate <=> (Z)-But-2-ene-1,2,3-tricarboxylate (R11264, EC 5.3.3.-). Catalysed by 2-methylaconitate isomerase: prpF (J5X90_22555).
4. (Z)-But-2-ene-1,2,3-tricarboxylate <=> (2S,3R)-3-Hydroxybutane-1,2,3-tricarboxylate. (2S,3R)-3-Hydroxybutane-1,2,3-tricarboxylate <=> (Z)-But-2-ene-1,2,3-tricarboxylate + H2O (R04425, EC 4.2.1.99). Catalysed by aconitate hydratase 2 / 2-methylisocitrate dehydratase: acnB, J5X90_15600.
5. (2S,3R)-3-Hydroxybutane-1,2,3-tricarboxylate <=> Succinate. (2S,3R)-3-Hydroxybutane-1,2,3-tricarboxylate <=> Pyruvate + Succinate (R00409, EC 4.1.3.30). Catalysed by isocitrate/methylisocitrate lyase: J5X90_19655; methylisocitrate lyase: prpB (J5X90_22570).
6. Succinate <=> Fumarate. Reaction R02164 (sdhA, J5X90_16050, sdhC, sdhD), as in step 8 of module M00009.
7. Fumarate <=> (S)-Malate. Reaction R01082 (J5X90_16750, J5X90_05720), as in step 9 of module M00009.
8. (S)-Malate <=> Oxaloacetate. Reaction R00342 (mdh), as in step 10 of module M00009.

Entner-Doudoroff pathway, glucose-6P => glyceraldehyde-3P + pyruvate (module M00008, complete in this genome)
1. beta-D-Glucose 6-phosphate => D-Glucono-1,5-lactone 6-phosphate. Reaction R02736 (zwf), as in step 1 of module M00004.
2. D-Glucono-1,5-lactone 6-phosphate => 6-Phospho-D-gluconate. Reaction R02035 (pgl), as in step 2 of module M00004.
3. 6-Phospho-D-gluconate => 2-Dehydro-3-deoxy-6-phospho-D-gluconate. 6-Phospho-D-gluconate <=> 2-Dehydro-3-deoxy-6-phospho-D-gluconate + H2O (R02036, EC 4.2.1.12). Catalysed by phosphogluconate dehydratase: J5X90_13750.
4. 2-Dehydro-3-deoxy-6-phospho-D-gluconate <=> D-Glyceraldehyde 3-phosphate + Pyruvate (R05605, EC 4.1.2.14). Catalysed by 2-dehydro-3-deoxyphosphogluconate aldolase / (4S)-4-hydroxy-2-oxoglutarate aldolase: J5X90_13755.

Glycine cleavage system (module M00621, complete in this genome)
1. Glycine + Lipoylprotein <=> [Protein]-S8-aminomethyldihydrolipoyllysine + CO2 (R03425, EC 1.4.4.2). Catalysed by glycine cleavage system P protein (glycine dehydrogenase): gcvP (J5X90_10725).
2. [Protein]-S8-aminomethyldihydrolipoyllysine + Tetrahydrofolate <=> Dihydrolipoylprotein + 5,10-Methylenetetrahydrofolate + Ammonia (R04125, EC 2.1.2.10). Catalysed by glycine cleavage system T protein (aminomethyltransferase): gcvT (J5X90_10715).
3. Dihydrolipoylprotein => Lipoylprotein. Dihydrolipoylprotein + NAD+ <=> Lipoylprotein + NADH + H+ (R03815, EC 1.8.1.4). Catalysed by dihydrolipoyl dehydrogenase: lpdA, J5X90_19290.
4. From the substrate of step 2: Glycine + Tetrahydrofolate => Ammonia + 5,10-Methylenetetrahydrofolate. Glycine + Tetrahydrofolate + NAD+ <=> 5,10-Methylenetetrahydrofolate + Ammonia + CO2 + NADH + H+ (R01221, EC 1.4.1.27). Catalysed by glycine cleavage system P protein (glycine dehydrogenase): gcvP; dihydrolipoyl dehydrogenase: lpdA, J5X90_19290; glycine cleavage system T protein (aminomethyltransferase): gcvT; glycine cleavage system H protein: gcvH (J5X90_10720).

Serine biosynthesis, glycerate-3P => serine (module M00020, complete in this genome)
1. 3-Phospho-D-glycerate => 3-Phosphonooxypyruvate. 3-Phospho-D-glycerate + NAD+ <=> 3-Phosphonooxypyruvate + NADH + H+ (R01513, EC 1.1.1.95). Catalysed by D-3-phosphoglycerate dehydrogenase / 2-oxoglutarate reductase: serA (J5X90_09250).
2. 3-Phosphonooxypyruvate => O-Phospho-L-serine. O-Phospho-L-serine + 2-Oxoglutarate <=> 3-Phosphonooxypyruvate + L-Glutamate (R04173, EC 2.6.1.52). Catalysed by phosphoserine aminotransferase: serC (J5X90_15265).
3. O-Phospho-L-serine => L-Serine. O-Phospho-L-serine + H2O <=> L-Serine + Orthophosphate (R00582, EC 3.1.3.3). Catalysed by phosphoserine phosphatase: serB (J5X90_01535).

Cysteine biosynthesis, serine => cysteine (module M00021, complete in this genome)
1. L-Serine => O-Acetyl-L-serine. L-Serine + Acetyl-CoA <=> O-Acetyl-L-serine + CoA (R00586, EC 2.3.1.30). Catalysed by serine O-acetyltransferase: cysE (J5X90_02645).
2. O-Acetyl-L-serine + Hydrogen sulfide => L-Cysteine. O-Acetyl-L-serine + Hydrogen sulfide <=> L-Cysteine + Acetate (R00897, EC 2.5.1.47). Catalysed by cysteine synthase: cysK (J5X90_12840).

Phosphate acetyltransferase-acetate kinase pathway, acetyl-CoA => acetate (module M00579, complete in this genome)
1. Acetyl-CoA <=> Acetyl phosphate. Acetyl-CoA + Orthophosphate <=> CoA + Acetyl phosphate (R00230, EC 2.3.1.8). Catalysed by phosphate acetyltransferase: pta (J5X90_16370).
2. Acetyl phosphate <=> Acetate. ATP + Acetate <=> ADP + Acetyl phosphate (R00315, EC 2.7.2.1). Catalysed by acetate kinase: J5X90_16365.

Reductive pentose phosphate cycle (Calvin cycle) (module M00165, partly present)
1. CO2 + D-Ribulose 1,5-bisphosphate => 3-Phospho-D-glycerate. Reaction R00024. No gene is listed for this step.
2. 3-Phospho-D-glycerate <=> 3-Phospho-D-glyceroyl phosphate. Reaction R01512 (J5X90_02775), as in step 7 of module M00001.
3. 3-Phospho-D-glyceroyl phosphate <=> D-Glyceraldehyde 3-phosphate. Reaction R01061 (J5X90_13240, gap), as in step 6 of module M00001.
4. D-Glyceraldehyde 3-phosphate <=> Glycerone phosphate. Reaction R01015 (J5X90_12780), as in step 5 of module M00001.
5. D-Glyceraldehyde 3-phosphate + Glycerone phosphate <=> D-Fructose 1,6-bisphosphate. Reaction R01068 (fba), as in step 4 of module M00001.
6. D-Fructose 1,6-bisphosphate => D-Fructose 6-phosphate. D-Fructose 1,6-bisphosphate + H2O <=> D-Fructose 6-phosphate + Orthophosphate (R00762, EC 3.1.3.11). Catalysed by fructose-1,6-bisphosphatase I: J5X90_08025.
7. D-Fructose 6-phosphate + D-Glyceraldehyde 3-phosphate <=> D-Erythrose 4-phosphate + D-Xylulose 5-phosphate. Reaction R01067 (tkt), as in step 8 of module M00004.
8. D-Erythrose 4-phosphate + Glycerone phosphate => Sedoheptulose 1,7-bisphosphate. Sedoheptulose 1,7-bisphosphate <=> Glycerone phosphate + D-Erythrose 4-phosphate (R01829, EC 4.1.2.13). Catalysed by fructose-bisphosphate aldolase, class II: fba.
9. From the product of step 7: D-Erythrose 4-phosphate + D-Fructose 6-phosphate <=> Sedoheptulose 7-phosphate + D-Glyceraldehyde 3-phosphate. Reaction R08575 (tal), as in step 7 of module M00004.
10. From the product of step 8: Sedoheptulose 1,7-bisphosphate => Sedoheptulose 7-phosphate. Reaction R01845. No gene is listed for this step.
11. Sedoheptulose 7-phosphate + D-Glyceraldehyde 3-phosphate <=> D-Ribose 5-phosphate + D-Xylulose 5-phosphate. Reaction R01641 (tkt), as in step 6 of module M00004.
12. D-Ribose 5-phosphate <=> D-Ribulose 5-phosphate. Reaction R01056 (rpiA), as in step 5 of module M00004.
13. From the product of step 11: D-Xylulose 5-phosphate <=> D-Ribulose 5-phosphate. Reaction R01529 (rpe), as in step 4 of module M00004.
14. D-Ribulose 5-phosphate => D-Ribulose 1,5-bisphosphate. ATP + D-Ribulose 5-phosphate <=> ADP + D-Ribulose 1,5-bisphosphate (R01523, EC 2.7.1.19). Catalysed by phosphoribulokinase: J5X90_03660.

Formaldehyde assimilation, serine pathway (module M00346, partly present)
1. Glycine => L-Serine. 5,10-Methylenetetrahydrofolate + Glycine + H2O <=> Tetrahydrofolate + L-Serine (R00945, EC 2.1.2.1). Catalysed by glycine hydroxymethyltransferase: J5X90_00465, J5X90_06465.
2. L-Serine => Hydroxypyruvate. Reaction R00588. No gene is listed for this step.
3. Hydroxypyruvate => D-Glycerate. D-Glycerate + NAD+ <=> Hydroxypyruvate + NADH + H+ (R01388, EC 1.1.1.29). Catalysed by glycerate dehydrogenase: J5X90_10660.
4. D-Glycerate => 2-Phospho-D-glycerate. Reaction R08572. No gene is listed for this step.
5. 2-Phospho-D-glycerate <=> Phosphoenolpyruvate. Reaction R00658 (eno), as in step 9 of module M00001.
6. Phosphoenolpyruvate => Oxaloacetate. Orthophosphate + Oxaloacetate <=> H2O + Phosphoenolpyruvate + CO2 (R00345, EC 4.1.1.31). Catalysed by phosphoenolpyruvate carboxylase: ppc (J5X90_20505).
7. Oxaloacetate <=> (S)-Malate. Reaction R00342 (mdh), as in step 10 of module M00009.
8. (S)-Malate => L-Malyl-CoA. Reaction R01256. No gene is listed for this step.
9. L-Malyl-CoA <=> Glyoxylate. Reaction R00473. No gene is listed for this step.
10. Glyoxylate => Glycine. Reaction R00588. No gene is listed for this step.

Further reactions
  Acetyl-CoA => Malonyl-CoA. ATP + Acetyl-CoA + HCO3- <=> ADP + Orthophosphate + Malonyl-CoA (R00742, EC 6.4.1.2). Catalysed by acetyl-CoA carboxylase, biotin carboxylase subunit: accC (J5X90_03845); acetyl-CoA carboxylase carboxyl transferase subunit alpha: accA (J5X90_12100); acetyl-CoA carboxylase carboxyl transferase subunit beta: J5X90_00200; acetyl-CoA carboxylase biotin carboxyl carrier protein: J5X90_03840.
  3-Hydroxypropionyl-CoA => Propenoyl-CoA. 3-Hydroxypropionyl-CoA <=> Propenoyl-CoA + H2O (R03045, EC 4.2.1.17). Catalysed by 3-hydroxyacyl-CoA dehydrogenase / enoyl-CoA hydratase / 3-hydroxybutyryl-CoA epimerase: fadJ (J5X90_16940); 3-hydroxyacyl-CoA dehydrogenase / enoyl-CoA hydratase / 3-hydroxybutyryl-CoA epimerase / enoyl-CoA isomerase: fadB (J5X90_05555).
  Crotonoyl-CoA <=> (S)-3-Hydroxybutanoyl-CoA. (S)-3-Hydroxybutanoyl-CoA <=> Crotonoyl-CoA + H2O (R03026, EC 4.2.1.17). Catalysed by 3-hydroxyacyl-CoA dehydrogenase / enoyl-CoA hydratase / 3-hydroxybutyryl-CoA epimerase: fadJ; 3-hydroxyacyl-CoA dehydrogenase / enoyl-CoA hydratase / 3-hydroxybutyryl-CoA epimerase / enoyl-CoA isomerase: fadB.
  (S)-3-Hydroxybutanoyl-CoA <=> Acetoacetyl-CoA. (S)-3-Hydroxybutanoyl-CoA + NAD+ <=> Acetoacetyl-CoA + NADH + H+ (R01975, EC 1.1.1.35). Catalysed by 3-hydroxyacyl-CoA dehydrogenase / enoyl-CoA hydratase / 3-hydroxybutyryl-CoA epimerase: fadJ; 3-hydroxyacyl-CoA dehydrogenase / enoyl-CoA hydratase / 3-hydroxybutyryl-CoA epimerase / enoyl-CoA isomerase: fadB.
  Acetoacetyl-CoA <=> Acetyl-CoA. 2 Acetyl-CoA <=> CoA + Acetoacetyl-CoA (R00238, EC 2.3.1.9). Catalysed by acetyl-CoA C-acetyltransferase: J5X90_16165.
  Pyruvate => Phosphoenolpyruvate. ATP + Pyruvate + H2O <=> AMP + Phosphoenolpyruvate + Orthophosphate (R00199, EC 2.7.9.2). Catalysed by pyruvate, water dikinase: J5X90_05260, ppsA (J5X90_19720).
  Acetoacetyl-CoA <=> (R)-3-Hydroxybutanoyl-CoA. (R)-3-Hydroxybutanoyl-CoA + NADP+ <=> Acetoacetyl-CoA + NADPH + H+ (R01977, EC 1.1.1.36). Catalysed by acetoacetyl-CoA reductase: J5X90_00110.
  Hydrogen peroxide => Oxygen. 2 Hydrogen peroxide <=> Oxygen + 2 H2O (R00009, EC 1.11.1.6). Catalysed by catalase: J5X90_08790.
  D-Glycerate => 3-Phospho-D-glycerate. ATP + D-Glycerate <=> ADP + 3-Phospho-D-glycerate (R01514, EC 2.7.1.31). Catalysed by D-glycerate 3-kinase: J5X90_16485.
  (S)-Malate <=> Pyruvate. (S)-Malate + NAD+ <=> Pyruvate + CO2 + NADH + H+ (R00214, EC 1.1.1.38). Catalysed by malate dehydrogenase (oxaloacetate-decarboxylating): J5X90_14945.
  Acetate => Acetyl-CoA. ATP + Acetate + CoA <=> AMP + Diphosphate + Acetyl-CoA (R00235, EC 6.2.1.1). Catalysed by acetyl-CoA synthetase: acs (J5X90_08625).
  10-Formyltetrahydrofolate => 5,10-Methenyltetrahydrofolate. 5,10-Methenyltetrahydrofolate + H2O <=> 10-Formyltetrahydrofolate + H+ (R01655, EC 3.5.4.9). Catalysed by methylenetetrahydrofolate dehydrogenase (NADP+) / methenyltetrahydrofolate cyclohydrolase: folD (J5X90_10120).
  5,10-Methenyltetrahydrofolate => 5,10-Methylenetetrahydrofolate. 5,10-Methylenetetrahydrofolate + NADP+ <=> 5,10-Methenyltetrahydrofolate + NADPH (R01220, EC 1.5.1.5). Catalysed by methylenetetrahydrofolate dehydrogenase (NADP+) / methenyltetrahydrofolate cyclohydrolase: folD.
  3-Oxopropanoate => Acetyl-CoA. 3-Oxopropanoate + CoA + NAD+ <=> Acetyl-CoA + CO2 + NADH + H+ (R00705, EC 1.2.1.18, 1.2.1.27). Catalysed by malonate-semialdehyde dehydrogenase (acetylating) / methylmalonate-semialdehyde dehydrogenase: J5X90_16160.
  3-Oxopropanoate => Acetyl-CoA. 3-Oxopropanoate + CoA + NADP+ <=> Acetyl-CoA + CO2 + NADPH + H+ (R00706, EC 1.2.1.18). Catalysed by malonate-semialdehyde dehydrogenase (acetylating) / methylmalonate-semialdehyde dehydrogenase: J5X90_16160.
  Oxaloacetate => Phosphoenolpyruvate. ATP + Oxaloacetate <=> ADP + Phosphoenolpyruvate + CO2 (R00341, EC 4.1.1.49). Catalysed by phosphoenolpyruvate carboxykinase (ATP): J5X90_07250.
  (S)-Malate <=> Pyruvate + CO2. (S)-Malate + NADP+ <=> Pyruvate + CO2 + NADPH + H+ (R00216, EC 1.1.1.40). Catalysed by malate dehydrogenase (oxaloacetate-decarboxylating)(NADP+): J5X90_06585.
  D-Ribose 5-phosphate <=> 5-Phospho-alpha-D-ribose 1-diphosphate. ATP + D-Ribose 5-phosphate <=> AMP + 5-Phospho-alpha-D-ribose 1-diphosphate (R01049, EC 2.7.6.1). Catalysed by ribose-phosphate pyrophosphokinase: J5X90_09745.
  Isocitrate => Glyoxylate. Isocitrate <=> Succinate + Glyoxylate (R00479, EC 4.1.3.1). Catalysed by isocitrate/methylisocitrate lyase: J5X90_19655.
  Pyruvate => Acetyl-CoA. Pyruvate + CoA + NAD+ <=> Acetyl-CoA + CO2 + NADH + H+ (R00209, EC 1.2.1.104). Catalysed by pyruvate dehydrogenase E1 component: aceE (J5X90_01455); dihydrolipoyl dehydrogenase: lpdA, J5X90_19290; pyruvate dehydrogenase E2 component (dihydrolipoyllysine-residue acetyltransferase): aceF (J5X90_01450).
  Crotonoyl-CoA => Butanoyl-CoA. Butanoyl-CoA + NAD+ <=> Crotonoyl-CoA + NADH + H+ (R01171, EC 1.3.1.44). Catalysed by enoyl-[acyl-carrier protein] reductase / trans-2-enoyl-CoA reductase (NAD+): J5X90_09365.
  2-Oxoglutarate => Succinyl-CoA. 2-Oxoglutarate + CoA + NAD+ <=> Succinyl-CoA + CO2 + NADH + H+ (R08549, EC 1.2.1.105). Catalysed by 2-oxoglutarate dehydrogenase E1 component: sucA; dihydrolipoyl dehydrogenase: lpdA, J5X90_19290; 2-oxoglutarate dehydrogenase E2 component (dihydrolipoamide succinyltransferase): odhB.
  alpha-D-Glucose 6-phosphate <=> beta-D-Fructose 6-phosphate (R02740, EC 5.3.1.9). Catalysed by glucose-6-phosphate isomerase: pgi.
  L-Serine => Ammonia + Pyruvate. L-Serine <=> Pyruvate + Ammonia (R00220, EC 4.3.1.17, 4.3.1.19). Catalysed by L-serine dehydratase: J5X90_16765; threonine dehydratase: ilvA (J5X90_03935).
  Formaldehyde => Formate. S-Formylglutathione + H2O <=> Formate + Glutathione (R00527, EC 3.1.2.12). Catalysed by S-formylglutathione hydrolase: fghA (J5X90_13560).
  Formaldehyde => Formate. S-(Hydroxymethyl)glutathione + NAD+ <=> S-Formylglutathione + NADH + H+ (R06983, EC 1.1.1.284). Catalysed by S-(hydroxymethyl)glutathione dehydrogenase / alcohol dehydrogenase: J5X90_13565.
  D-Glucono-1,5-lactone => D-Gluconic acid. D-Glucono-1,5-lactone + H2O <=> D-Gluconic acid (R01519, EC 3.1.1.17). Catalysed by gluconolactonase: J5X90_00245.

Modules complete in this genome
  Serine biosynthesis, glycerate-3P => serine (M00020)
  Cysteine biosynthesis, serine => cysteine (M00021)
  Citrate cycle, first carbon oxidation, oxaloacetate => 2-oxoglutarate (M00010)
  Citrate cycle, second carbon oxidation, 2-oxoglutarate => oxaloacetate (M00011)
  Glycolysis, core module involving three-carbon compounds (M00002)
  Pentose phosphate pathway (Pentose phosphate cycle) (M00004)
  PRPP biosynthesis, ribose-5P => PRPP (M00005)
  Pentose phosphate pathway, oxidative phase, glucose-6P => ribulose-5P (M00006)
  Glycolysis (Embden-Meyerhof pathway), glucose => pyruvate (M00001)
  Pentose phosphate pathway, non-oxidative phase, fructose-6P => ribose-5P (M00007)
  Entner-Doudoroff pathway, glucose-6P => glyceraldehyde-3P + pyruvate (M00008)
  Citrate cycle (TCA cycle, Krebs cycle) (M00009)
  Glycine cleavage system (M00621)
  Phosphate acetyltransferase-acetate kinase pathway, acetyl-CoA => acetate (M00579)
  CAM (Crassulacean acid metabolism), dark (M00168)
  Pyruvate oxidation, pyruvate => acetyl-CoA (M00307)
  Methylcitrate cycle (M00982)
